One subsystem of 295405.11 (emmamglass/PATHGENN), a genome-scale metabolic model of Bacteroides fragilis YCH46: 17 reactions and 21 genes.
The model file names no subsystems; reactions are grouped by the subsystem or pathway that their identifiers have in BiGG, VMH, KEGG or MetaCyc, so a group may be only a fragment of its pathway.
Gene identifiers with a prefix, such as wsu:WS2117, appear to be sequence matches in KEGG and can belong to other species.

1. Gtp 8,9-Hydrolase, EC 3.5.4.16
   H2O + GTP -> Formamidopyrimidine nucleoside triphosphate + H+  (cytosol)
   Genes: wsu:WS2117 or bfr:BF3954 or hmr:Hipma_1247

2. Formamidopyrimidine Nucleoside Triphosphate Amidohydrolase, EC 3.5.4.16
   H2O + Formamidopyrimidine nucleoside triphosphate <-> 2,5-Diaminopyrimidine nucleoside triphosphate + Formate + H+  (cytosol)
   Genes: wsu:WS2117 or bfr:BF3954 or hmr:Hipma_1247

3. 2,5-Diaminopyrimidine Nucleoside Triphosphate Mutase, EC 3.5.4.16
   2,5-Diaminopyrimidine nucleoside triphosphate <-> 2,5-Diamino-6-(5'-triphosphoryl-3',4'-trihydroxy-2'-oxopentyl)- amino-4-oxopyrimidine  (cytosol)
   Genes: wsu:WS2117 or bfr:BF3954 or hmr:Hipma_1247

4. 2-Amino-4-Hydroxy-6-(Erythro-1,2,3-Trihydroxypropyl) Dihydropteridine Triphosphate Hydrolase, EC 3.5.4.16
   2,5-Diamino-6-(5'-triphosphoryl-3',4'-trihydroxy-2'-oxopentyl)- amino-4-oxopyrimidine -> 7,8-Dihydroneopterin 3'-triphosphate + H2O  (cytosol)
   Genes: wsu:WS2117 or bfr:BF3954 or hmr:Hipma_1247

5. 2-Amino-4-Hydroxy-6-(Erythro-1,2,3-Trihydroxypropyl) Dihydropteridine Triphosphate Phosphohydrolase (Alkaline Optimum), EC 3.1.3.1
   3 H2O + 7,8-Dihydroneopterin 3'-triphosphate -> Dihydroneopterin + 3 Phosphate + 2 H+  (cytosol)
   Genes: llm:llmg_1854 or bfr:BF0480 or bfr:BF1756

6. Dihydroneopterin Aldolase, EC 4.1.2.25
   Dihydroneopterin <-> Glycolaldehyde + 6-hydroxymethyl dihydropterin  (cytosol)
   Genes: bfr:BF3830

7. 2-amino-4-hydroxy-6-hydroxymethyldihydropteridine diphosphokinase, EC 2.7.6.3
   6-hydroxymethyl dihydropterin + ATP <-> 2-Amino-4-hydroxy-6-hydroxymethyl-7-8-dihydropteridinediphosphate + AMP + 2 H+  (cytosol)
   Genes: bfr:BF2228 or bfr:BF0059

8. (2-amino-4-hydroxy-7,8-dihydropteridin-6-yl)methyl-diphosphate:4-aminobenzoate 2-amino-4-hydroxydihydropteridine-6-methenyltransferase, EC 2.5.1.15
   ABEE + 2-Amino-4-hydroxy-6-hydroxymethyl-7-8-dihydropteridinediphosphate -> PPi + Dihydropteroate  (cytosol)
   Genes: bfr:BF0457

9. 7,8-dihydrofolate synthetase, EC 6.3.2.12, 6.3.2.17
   Dihydropteroate + ATP + L-Glutamate -> ADP + Phosphate + H+ + Dihydrofolate  (cytosol)
   Genes: bfr:BF2974

10. 2-Amino-4-hydroxy-6-hydroxymethyl-7,8-dihydropteridine:4-, EC 2.5.1.15
   ABEE + 6-hydroxymethyl dihydropterin <-> H2O + Dihydropteroate  (cytosol)
   Genes: bfr:BF0457

11. 2-Amino-4-Hydroxy-6-(Erythro-1,2,3-Trihydroxypropyl) Dihydropteridine Triphosphate Lyase, EC 4.2.3.12
   7,8-Dihydroneopterin 3'-triphosphate <-> 6-Pyruvoyltetrahydropterin + Triphosphate  (cytosol)
   Genes: bfr:BF3596

12. 7,8-Dihydroneopterin 3'-Triphosphate Acetaldehyde-Lyase (6-Carboxy-5,6,7,8-Tetrahydropterin And Triphosphate-Forming), EC 4.1.2.50
   H2O + 7,8-Dihydroneopterin 3'-triphosphate <-> 2-amino-4-oxo-3,4,5,6,7,8-hexahydropteridine-6-carboxylate + H+ + Acetaldehyde + Triphosphate  (cytosol)
   Genes: bfr:BF3596

13. Molybdenum Cofactor Biosynthesis Protein 1, EC 4.1.99.18
   H2O + GTP -> 8-amino-2,12,12-trihydroxy-4,4a,5a,6,9,10,11,11a,12,12a-decahydro-[1,3,2]dioxaphosphinino[4',5':5,6]pyrano[3,2-g]pteridine 2-oxide + PPi + H+  (cytosol)
   Genes: spor:SporoP33_10985 or syj:D082_20430 or fmo:C4N19_09315 or mtuh:I917_06110 or rpy:Y013_07080

14. Aminodeoxychorismate Synthase, EC 2.6.1.85
   Chorismate + L-Glutamine <-> ADC + L-Glutamate  (cytosol)
   Genes: bfr:BF2239

15. Tetrahydromethanopterin:Alpha-L-Glutamate Ligase (Adp-Forming), EC 6.3.2.33
   ATP + L-Glutamate + H4MPT -> tetrahydrosarcinapterin + ADP + Phosphate + H+  (cytosol)
   Genes: mvn:Mevan_1580

16. Aminodeoxychorismate Lyase, EC 4.1.3.38
   ADC -> Pyruvate + H+ + ABEE  (cytosol)
   Genes: bfr:BF2240

17. 7-carboxy-7-carbaguanine:ammonia ligase (ADP-forming), EC 6.3.4.20
   2-amino-4-oxo-4,7-dihydro-3H-pyrrolo[2,3-d]pyrimidine-5-carboxylate + ATP + NH3 -> 7-Cyano-7-deazaguanine + H2O + ADP + Phosphate + H+  (cytosol)
   Genes: bfs:BF9343_1327

Genes: wsu:WS2117, bfr:BF3954, hmr:Hipma_1247, spor:SporoP33_10985, syj:D082_20430, fmo:C4N19_09315, mtuh:I917_06110, rpy:Y013_07080, llm:llmg_1854, bfr:BF0480, bfr:BF1756, bfr:BF2239, bfr:BF2228, bfr:BF0059, bfr:BF3596, bfr:BF2974, bfs:BF9343_1327, bfr:BF0457, bfr:BF3830, mvn:Mevan_1580, bfr:BF2240

Subsystem: Folate biosynthesis